Purine metabolism in Slackia heliotrinireducens
Subsystem of 84110.0 (lanl/friendlyNets), a genome-scale metabolic model of Slackia heliotrinireducens. It holds 49 reactions and 38 genes.
The model file names no subsystems; reactions are grouped by the subsystem or pathway that their identifiers have in BiGG, VMH, KEGG or MetaCyc, so a group may be only a fragment of its pathway.

1. XTP pyrophosphohydrolase, EC 3.6.1.-, 3.6.1.19, 3.6.1.66
   XTP + H2O => XMP + PPi + 2 H+  (cytosol)
   Genes: VEG99812.1

2. Xanthosine-5'-phosphate:L-glutamine amido-ligase (AMP-forming), EC 6.3.5.2
   L-Glutamine + H2O + ATP + XMP => PPi + AMP + L-Glutamate + 3 H+ + GMP  (cytosol)
   Genes: VEH01763.1 or VEH01288.1 or VEH01763.1

3. Guanosine 5'-monophosphate phosphohydrolase, EC 3.1.3.5
   GMP + H2O => Guanosine + Phosphate  (cytosol)
   Genes: VEH01849.1

4. ATP:GMP phosphotransferase, EC 2.7.4.8
   ATP + H+ + GMP <=> ADP + GDP  (cytosol)
   Genes: VEH00350.1

5. Xanthosine 5'-phosphate phosphohydrolase, EC 3.1.3.5
   H2O + XMP => Xanthosine + Phosphate  (cytosol)
   Genes: VEH01849.1

6. IMP:NAD+ oxidoreductase, EC 1.1.1.205
   H2O + NAD + IMP <=> NADH + H+ + XMP  (cytosol)
   Genes: VEG99380.1

7. guanosine-3',5'-bis(diphosphate) 3'-diphosphohydrolase, EC 3.1.7.2
   Guanosine 3',5'-bis(diphosphate) + H2O => GDP + PPi  (cytosol)
   Genes: VEG99256.1 or VEH02291.1

8. ATP:AMP phosphotransferase, EC 2.7.4.3
   ATP + AMP + H+ <=> 2 ADP  (cytosol)
   Genes: VEH02555.1

9. 2'-Deoxyguanosine 5'-triphosphate:oxydized-thioredoxin 2'-oxidoreductase, EC 1.17.4.2
   GTP + trdrd => dGTP + H2O + trdox  (cytosol)
   Genes: VEG99013.1 or VEH01595.1

10. dGTP triphosphohydrolase, EC 3.1.5.1
   H2O + dGTP <=> Triphosphate + Deoxyguanosine  (cytosol)
   Genes: VEH03355.1

11. ATP:dGDP phosphotransferase, EC 2.7.4.6
   ATP + dGDP <=> ADP + dGTP  (cytosol)
   Genes: VEG99820.1

12. 2'-Deoxyguanosine 5'-triphosphate diphosphohydrolase, EC 3.6.1.-, 3.6.1.19
   H2O + dGTP => PPi + 2 H+ + dGMP  (cytosol)
   Genes: VEH03670.1

13. 2'-Deoxyguanosine 5'-monophosphate phosphohydrolase, EC 3.1.3.5
   dGMP + H2O => Deoxyguanosine + Phosphate  (cytosol)
   Genes: VEH01849.1

14. ATP:(d)GMP phosphotransferase, EC 2.7.4.12, 2.7.4.8
   ATP + H+ + dGMP <=> dGDP + ADP  (cytosol)
   Genes: VEH00350.1

15. ATP:GDP phosphotransferase, EC 2.7.4.6
   ATP + GDP <=> ADP + GTP  (cytosol)
   Genes: VEG99820.1

16. 5-carboxyamino-1-(5-phospho-D-ribosyl)imidazole carboxymutase, EC 5.4.99.18
   5-phosphoribosyl-5-carboxyaminoimidazole <=> 5'-Phosphoribosyl-4-carboxy-5-aminoimidazole  (cytosol)
   Genes: VEH03365.1

17. 1-(5-Phosphoribosyl)-5-amino-4-carboxyimidazole:L-aspartate ligase (ADP-forming), EC 6.3.2.6
   5'-Phosphoribosyl-4-carboxy-5-aminoimidazole + ATP + L-Aspartate => SAICAR + ADP + Phosphate + H+  (cytosol)
   Genes: VEH03618.1

18. 1-(5'-Phosphoribosyl)-5-amino-4-(N-succinocarboxamide)-imidazole AMP-lyase, EC 4.3.2.2
   SAICAR <=> H+ + Fumarate + AICAR  (cytosol)
   Genes: VEH03608.1

19. N6-(1,2-dicarboxyethyl)AMP AMP-lyase (fumarate-forming), EC 4.3.2.2
   Adenylosuccinate <=> Fumarate + AMP  (cytosol)
   Genes: VEH03608.1 or VEH03608.1

20. 1-(5'-Phosphoribosyl)-5-amino-4-imidazolecarboxamide:pyrophosphate phosphoribosyltransferase, EC 2.4.2.7
   AICAR + PPi + H+ <=> 5-Amino-4-imidazolecarboxyamide + PRPP  (cytosol)
   Genes: VEG99031.1

21. IMP:diphosphate phospho-D-ribosyltransferase, EC 2.4.2.8
   PRPP + HYXN => IMP + PPi + H+  (cytosol)
   Genes: VEG98707.1

22. IMP:L-aspartate ligase (GDP-forming), EC 6.3.4.4
   GTP + L-Aspartate + IMP => Phosphate + GDP + 2 H+ + Adenylosuccinate  (cytosol)
   Genes: VEH03425.1

23. Inosine 5'-monophosphate phosphohydrolase, EC 3.1.3.5, 3.1.3.99
   H2O + IMP => Inosine + Phosphate  (cytosol)
   Genes: VEH01849.1

24. IMP 1,2-hydrolase (decyclizing), EC 2.1.2.3, 3.5.4.10
   H2O + IMP <=> FAICAR  (cytosol)
   Genes: VEH02682.1

25. 10-Formyltetrahydrofolate:5'-phosphoribosyl-5-amino-4-imidazolecarboxamide formyltransferase, EC 2.1.2.3
   10-Formyltetrahydrofolate + AICAR <=> Tetrahydrofolate + FAICAR  (cytosol)
   Genes: VEH02680.1

26. 10-Formyltetrahydrofolate:5'-phosphoribosylglycinamide formyltransferase, EC 2.1.2.2
   10-Formyltetrahydrofolate + GAR <=> H+ + Tetrahydrofolate + N-Formyl-GAR  (cytosol)
   Genes: VEG98682.1

27. 5'-Phosphoribosylformylglycinamide:L-glutamine amido-ligase (ADP-forming), EC 6.3.5.3
   H2O + ATP + L-Glutamine + N-Formyl-GAR => ADP + Phosphate + L-Glutamate + H+ + 5'-Phosphoribosylformylglycinamidine  (cytosol)
   Genes: VEG99350.1 and VEG99350.1

28. 2-(Formamido)-N1-(5-phosphoribosyl)acetamidine cyclo-ligase (ADP-forming), EC 6.3.3.1
   5'-Phosphoribosylformylglycinamidine + ATP => AIR + ADP + Phosphate + H+  (cytosol)
   Genes: VEG98681.1

29. AMP:diphosphate phospho-D-ribosyltransferase, EC 2.4.2.7, 2.4.2.8
   PRPP + Adenine => PPi + AMP + H+  (cytosol)
   Genes: VEG99031.1

30. 5-phosphoribosylamine:diphosphate phospho-alpha-D-ribosyltransferase (glutamate-amidating), EC 2.4.2.14
   H2O + L-Glutamine + PRPP => 5-Phosphoribosylamine + PPi + L-Glutamate + H+  (cytosol)
   Genes: VEG98680.1 or VEG99323.1

31. 5-Phospho-D-ribosylamine:glycine ligase (ADP-forming), EC 6.3.4.13
   ATP + Glycine + 5-Phosphoribosylamine => ADP + Phosphate + H+ + GAR  (cytosol)
   Genes: VEH03423.1

32. GMP:diphosphate 5-phospho-alpha-D-ribosyltransferase, EC 2.4.2.22, 2.4.2.7, 2.4.2.8
   Guanine + PRPP => PPi + H+ + GMP  (cytosol)
   Genes: VEG98707.1

33. XMP:pyrophosphate phosphoribosyltransferase, EC 2.4.2.22, 2.4.2.8
   XAN + PRPP => PPi + H+ + XMP  (cytosol)
   Genes: VEH01510.1

34. ATP:IDP phosphotransferase, EC 2.7.4.6
   IDP + ATP <=> ADP + ITP  (cytosol)
   Genes: VEG99820.1

35. Inosine 5'-triphosphate pyrophosphohydrolase, EC 3.6.1.-, 3.6.1.19, 3.6.1.8
   ITP + H2O => PPi + 2 H+ + IMP  (cytosol)
   Genes: VEG99812.1

36. ADPribose ribophosphohydrolase, EC 3.6.1.-, 3.6.1.13, 3.6.1.21
   ADPribose + H2O => AMP + 2 H+ + ribose-5-phosphate  (cytosol)
   Genes: VEH02990.1

37. ATP:GTP 3'-diphosphotransferase, EC 2.7.6.5
   ATP + GTP => Guanosine 5'-triphosphate,3'-diphosphate + AMP + 2 H+  (cytosol)
   Genes: VEH02695.1 or VEG99256.1 or VEH02291.1

38. ATP:dAMP phosphotransferase, EC 2.7.4.11, 2.7.4.3
   dAMP + ATP + H+ <=> ADP + dADP  (cytosol)
   Genes: VEH02555.1

39. ATP:dADP phosphotransferase, EC 2.7.4.6
   ATP + dADP <=> ADP + dATP  (cytosol)
   Genes: VEG99820.1

40. GTP phosphohydrolase (vesicle-releasing), EC 3.6.1.15, 3.6.1.5, 3.6.5.1
   H2O + GTP => Phosphate + GDP + H+  (cytosol)
   Genes: VEG98649.1

41. 2'-Deoxyadenosine 5'-monophosphate phosphohydrolase, EC 3.1.3.5
   H2O + dAMP => Deoxyadenosine + Phosphate  (cytosol)
   Genes: VEH01849.1

42. GTP diphosphohydrolase (diphosphate-forming), EC 3.6.1.19, 3.6.1.8
   H2O + GTP => PPi + 2 H+ + GMP  (cytosol)
   Genes: VEH03670.1

43. 2'-Deoxyguanosine 5'-diphosphate:oxidized-thioredoxin 2'-oxidoreductase, EC 1.17.4.1
   GDP + trdrd => H2O + dGDP + trdox  (cytosol)
   Genes: VEH00808.1 or VEH02924.1

44. ATP:carbamate phosphotransferase, EC 2.7.2.2
   ATP + CO2 + NH3 <=> ADP + 2 H+ + Carbamoylphosphate  (cytosol)
   Genes: VEH00469.1 or VEG98741.1 or VEG98594.1 or VEG99254.1

45. ATP diphosphohydrolase (diphosphate-forming), EC 3.6.1.8
   H2O + ATP => PPi + AMP + 2 H+  (cytosol)
   Genes: VEH03670.1

46. 2'-Deoxyinosine-5'-triphosphate pyrophosphohydrolase, EC 3.6.1.-, 3.6.1.19
   dITP + H2O => dIMP + PPi + 2 H+  (cytosol)
   Genes: VEG99812.1

47. 2'-Deoxyadenosine 5'-triphosphate:oxydized-thioredoxin 2'-oxidoreductase, EC 1.17.4.2
   ATP + trdrd => H2O + dATP + trdox  (cytosol)
   Genes: VEG99013.1 or VEH01595.1

48. rxn04457
   5-Hydroxy-2-oxo-4-ureido-2,5-dihydro-1H-imidazole-5-carboxylate => (R)-Allantoin + CO2  (cytosol)

49. ATP:adenosine 5'-phosphotransferase, EC 2.7.1.20, 2.7.1.74
   ATP + Adenosine => ADP + AMP + H+  (cytosol)